# Flagellar assembly - Chlamydia pneumoniae LPCoLN
KEGG pathway clp02040
Organism: Chlamydia pneumoniae LPCoLN (Prokaryotes > Bacteria > Chlamydiota > Chlamydia)
Genes are placed on KEGG's reference pathway by orthology. The organism may not use every step.
Only part of this genome's gene assignments is listed here.
Class: Cellular Processes > Cell motility

Genes
  fliI (CPK_ORF00264): flagellum-specific ATP synthase FliI [K02412; EC 7.4.2.8]
  rpoD (CPK_ORF00162): RNA polymerase primary sigma factor [K03086]
  rpoN (CPK_ORF00177): RNA polymerase sigma-54 factor [K03092]
